One subsystem of SRR9220704.asm1 (Gibbons-Lab/2021_microbiome_course_data), a genome-scale metabolic model of an organism or community that the file does not name: 3 reactions and 11 genes.
The model file names no subsystems; reactions are grouped by the subsystem or pathway that their identifiers have in BiGG, VMH, KEGG or MetaCyc, so a group may be only a fragment of its pathway.

reaction | equation | compartment | EC | gene rule | PMID
HYDA1 | Hydrogen [extracellular space] + 2 H+ [cytosol] + Menaquinone 6 [cytosol] -> 2 H+ [extracellular space] + Menaquinol 6 [cytosol] | several | - | k141_202_151 and k141_202_153 and k141_202_154 | -
NADPHQR | H+ + Menaquinone 6 + NADPH -> Menaquinol 6 + NADP+ | cytosol | - | k141_70_54 | -
NDH 1 | 3 H+ [cytosol] + Menaquinone 6 [cytosol] + NADPH [cytosol] -> 2 H+ [extracellular space] + Menaquinol 6 [cytosol] + NADP+ [cytosol] | several | - | k141_117_100 and k141_117_88 and k141_117_89 and k141_117_90 and k141_117_94 and k141_117_98 and k141_117_99 | -

Genes: k141_202_151, k141_202_153, k141_202_154, k141_70_54, k141_117_100, k141_117_88, k141_117_89, k141_117_90, k141_117_94, k141_117_98, k141_117_99

Subsystem: Respiratory chain